blankName (saracardoso/Metabolic_Models): Drug metabolism (part 2 of 4)
Organism: Homo sapiens
572 reactions and 55 genes.

143. 4HATVLACitr (MAR12905)
   4-hydroxy-atorvastatin-lactone / para-hydroxy-atorvastatin lactone [endoplasmic reticulum] <-> 4-hydroxy-atorvastatin-lactone / para-hydroxy-atorvastatin lactone [cytosol]

144. 4HATVACIDitr (MAR12904)
   4-hydroxy-atorvastatin-acid / para-hydroxy-atorvastatin acid [endoplasmic reticulum] <-> 4-hydroxy-atorvastatin-acid / para-hydroxy-atorvastatin acid [cytosol]

145. conversion of 2-hydroxy-atorvastatin-acid to its lactone form in hepatocytes (MAR12339)
   ATP + 2-hydroxy-atorvastatin-acid / ortho-hydroxy-atorvastatin acid -> AMP + PPi + 2-hydroxy-atorvastatin-lactone / ortho-hydroxy-atorvastatin lactone  (cytosol)
   Evidence: PMID 11038166, 14531725, 11950779 Closed in the default model.

146. conversion of 2-hydroxy-atorvastatin-lactone to its acid form in hepatocytes (MAR12343), EC 3.1.1.2
   H2O + 2-hydroxy-atorvastatin-lactone / ortho-hydroxy-atorvastatin lactone -> H+ + 2-hydroxy-atorvastatin-acid / ortho-hydroxy-atorvastatin acid  (cytosol)
   Genes: PON3
   Evidence: PMID 11038166, 14531725, 11950779 Closed in the default model.

147. efflux of 2-hydroxy-atorvastatin-acid into bile (MAR12344)
   ATP [cytosol] + H2O [cytosol] + 2-hydroxy-atorvastatin-acid / ortho-hydroxy-atorvastatin acid [cytosol] -> ADP [cytosol] + H+ [cytosol] + Pi [cytosol] + 2-hydroxy-atorvastatin-acid / ortho-hydroxy-atorvastatin acid [extracellular]
   Genes: ABCC2 or ABCB1
   Evidence: PMID 17470524, 16258024 Closed in the default model.

148. efflux of 2-hydroxy-atorvastatin-acid into portal blood (MAR12345)
   2-hydroxy-atorvastatin-acid / ortho-hydroxy-atorvastatin acid [cytosol] -> 2-hydroxy-atorvastatin-acid / ortho-hydroxy-atorvastatin acid [extracellular]
   Evidence: PMID 14531725, 9804052, 12036392, 18720283 Closed in the default model.

149. 2HATVACIDitr (MAR13026)
   2-hydroxy-atorvastatin-acid / ortho-hydroxy-atorvastatin acid [endoplasmic reticulum] <-> 2-hydroxy-atorvastatin-acid / ortho-hydroxy-atorvastatin acid [cytosol]

150. efflux of 2-hydroxy-atorvastatin-lactone into bile (MAR12350)
   ATP [cytosol] + H2O [cytosol] + 2-hydroxy-atorvastatin-lactone / ortho-hydroxy-atorvastatin lactone [cytosol] -> ADP [cytosol] + H+ [cytosol] + Pi [cytosol] + 2-hydroxy-atorvastatin-lactone / ortho-hydroxy-atorvastatin lactone [extracellular]
   Genes: ABCC2 or ABCB1
   Evidence: PMID 17470524, 16258024 Closed in the default model.

151. uptake of 2-hydroxy-atorvastatin-lactone into hepatocytes (MAR12352)
   HCO3- [cytosol] + 2-hydroxy-atorvastatin-lactone / ortho-hydroxy-atorvastatin lactone [extracellular] -> HCO3- [extracellular] + 2-hydroxy-atorvastatin-lactone / ortho-hydroxy-atorvastatin lactone [cytosol]
   Genes: SLCO1B1 or SLCO2B1 Closed in the default model.

152. efflux of 2-hydroxy-atorvastatin-lactone into portal blood (MAR12351)
   2-hydroxy-atorvastatin-lactone / ortho-hydroxy-atorvastatin lactone [cytosol] -> 2-hydroxy-atorvastatin-lactone / ortho-hydroxy-atorvastatin lactone [extracellular]
   Evidence: PMID 14531725, 9804052, 12036392, 18720283 Closed in the default model.

153. exit of rosuvastatin into hepatic vein (MAR12834)
   rosuvastatin [cytosol] -> rosuvastatin [extracellular]
   Evidence: PMID 11256847, 14693307 Closed in the default model.

154. RSVitr (MAR13018)
   rosuvastatin [cytosol] -> rosuvastatin [endoplasmic reticulum] Closed in the default model.

155. demethylation of rosuvastatin in hepatocytes (MAR12792), EC 1.14.13.-
   H+ + NADPH + O2 + 2 SAH + rosuvastatin -> H2O2 + NADP+ + 2 SAM + N-desmethyl-rosuvastatin  (endoplasmic reticulum)
   Genes: CYP2C9 or CYP2C19
   Evidence: PMID 14693307, 11256847, 22108655 Closed in the default model.

156. glucuronidation of rosuvastatin in hepatocytes (MAR12829)
   2 UDP-glucuronate + rosuvastatin -> 2 UDP + rosuvastatin-glucuronide  (endoplasmic reticulum)
   Evidence: PMID 14693307, 11256847, 22108655 Closed in the default model.

157. spontaneous conversion to rosuvastatin-5S-lactone in hepatocytes (MAR12830)
   rosuvastatin-glucuronide -> 2 glucuronate + rosuvastatin-5S-lactone  (endoplasmic reticulum)
   Evidence: PMID 14693307, 11256847, 22108655, 11950779, 15801541 Closed in the default model.

158. beta-glucuronidase of rosuvastatin-glucuronide in hepatocytes (MAR12833)
   2 H2O + rosuvastatin-glucuronide -> 2 glucuronate + 2 H+ + rosuvastatin  (endoplasmic reticulum)
   Evidence: PMID 14693307, 11256847, 22108655, 11950779, 15801541 Closed in the default model.

159. efflux of thiomethyl-sulphoxide-acetaminophen-glucuronide into hepatic vein (MAR12872)
   ATP [cytosol] + H2O [cytosol] + thiomethyl-sulphoxide-acetaminophen-glucuronide [cytosol] -> ADP [cytosol] + H+ [cytosol] + Pi [cytosol] + thiomethyl-sulphoxide-acetaminophen-glucuronide [extracellular]
   Evidence: PMID 1026559, 11215692 Closed in the default model.

160. 3HPVSCOAitm (MAR12895)
   3'-S-hydroxy-pravastatin-CoA [mitochondria] <-> 3'-S-hydroxy-pravastatin-CoA [cytosol]

161. 3HPVSCOAitx (MAR12896)
   3'-S-hydroxy-pravastatin-CoA [cytosol] <-> 3'-S-hydroxy-pravastatin-CoA [peroxisome]

162. beta oxidation of 3-S-hydroxy-pravastatin-CoA to tetranor-CoA in hepatocytes, peroxisomes (MAR12372), EC 1.3.3.6, 4.2.1.17, 1.1.1.35, 2.3.1.16
   2 CoA + 2 H2O + 2 NAD+ + O2 + 3'-S-hydroxy-pravastatin-CoA -> 2 acetyl-CoA + 2 H+ + 2 H2O2 + 2 NADH + 3'-S-hydroxy-pravastatin-tetranor-CoA  (peroxisome)
   Genes: ACAA1 or EHHADH or HSD17B4 or ACOX1
   Evidence: PMID 1680649

163. 3ISPVSitr (MAR12900)
   3-alpha-iso-pravastatin [endoplasmic reticulum] -> 3-alpha-iso-pravastatin [cytosol] Closed in the default model.

164. efflux of 3-alpha-iso-pravastatin into bile (MAR12383)
   ATP [cytosol] + H2O [cytosol] + 3-alpha-iso-pravastatin [cytosol] -> ADP [cytosol] + H+ [cytosol] + Pi [cytosol] + 3-alpha-iso-pravastatin [extracellular]
   Genes: ABCC2 or ABCB11 or ABCG2
   Evidence: PMID 16714062, 17177112 Closed in the default model.

165. uptake of 3-alpha-iso-pravastatin by hepatocytes (MAR12385)
   HCO3- [cytosol] + 3-alpha-iso-pravastatin [extracellular] -> HCO3- [extracellular] + 3-alpha-iso-pravastatin [cytosol]
   Genes: SLCO1B1 or SLCO2B1
   Evidence: PMID 17177112 Closed in the default model.

166. 3-alpha-iso-pravastatin exit into portal blood (MAR12384)
   3-alpha-iso-pravastatin [cytosol] -> 3-alpha-iso-pravastatin [extracellular]
   Evidence: PMID 11192473 Closed in the default model.

167. 3OHACMPitr (MAR12902)
   3-hydroxy-acetaminophen [cytosol] -> 3-hydroxy-acetaminophen [endoplasmic reticulum] Closed in the default model.

168. 5OHFVSGLUitr (MAR12911)
   5-hydroxy-fluvastatin-glucuronide [cytosol] -> 5-hydroxy-fluvastatin-glucuronide [endoplasmic reticulum] Closed in the default model.

169. 6CSMVitr (MAR12914)
   6'-beta-carboxy-simvastatin-lactone form [cytosol] -> 6'-beta-carboxy-simvastatin-lactone form [endoplasmic reticulum] Closed in the default model.

170. 6HMSMVitr (MAR12917)
   6'-beta-hydroxy-methyl-simvastatin-lactone form [cytosol] -> 6'-beta-hydroxy-methyl-simvastatin-lactone form [endoplasmic reticulum] Closed in the default model.

171. 6OHFVSitr (MAR12921)
   6-hydroxy-fluvastatin [cytosol] -> 6-hydroxy-fluvastatin [endoplasmic reticulum] Closed in the default model.

172. 6OHFVSGLUitr (MAR12922)
   6-hydroxy-fluvastatin-glucuronide [cytosol] -> 6-hydroxy-fluvastatin-glucuronide [endoplasmic reticulum] Closed in the default model.

173. AM1ACCSitr (MAR12929)
   AM1Ac (cyclosporine) [cytosol] -> AM1Ac (cyclosporine) [endoplasmic reticulum] Closed in the default model.

174. AM1CGLCitr (MAR12933)
   AM1c-glucuronide (cyclosporine) [cytosol] -> AM1c-glucuronide (cyclosporine) [endoplasmic reticulum] Closed in the default model.

175. CARIBUPGLU_Sitr (MAR12937)
   S-carboxy ibuprofen glucuronide [cytosol] -> S-carboxy ibuprofen glucuronide [endoplasmic reticulum] Closed in the default model.

176. CRVSM31itr (MAR12942)
   cerivastatin-M31 [cytosol] -> cerivastatin-M31 [endoplasmic reticulum] Closed in the default model.

177. DEOXFVSitx (MAR12944)
   deoxy-fluvastatin-dinor [cytosol] <-> deoxy-fluvastatin-dinor [peroxisome]

178. DESFVSitr (MAR12945)
   N-desisopropyl-fluvastatin [cytosol] -> N-desisopropyl-fluvastatin [endoplasmic reticulum] Closed in the default model.

179. EPOXTACitr (MAR12947)
   31-O-Desmethyl,19-Hydroxy,37, 39-Epoxy-tacrolimus [cytosol] -> 31-O-Desmethyl,19-Hydroxy,37, 39-Epoxy-tacrolimus [endoplasmic reticulum] Closed in the default model.

180. FVSTETitr (MAR12950)
   des-isopropyl-dihydro-fluvastatin-tetranor [cytosol] -> des-isopropyl-dihydro-fluvastatin-tetranor [endoplasmic reticulum] Closed in the default model.

181. glucuronidation of des-isopropyl-dihydro-fluvastatin-tetranor (MAR12721)
   UDP-glucuronate + des-isopropyl-dihydro-fluvastatin-tetranor -> H+ + UDP + des-isopropyl-dihydro-fluvastatin-tetranor-glucuronide  (endoplasmic reticulum)
   Evidence: PMID 8104114 Closed in the default model.

182. FVSTETGLUitr (MAR12951)
   des-isopropyl-dihydro-fluvastatin-tetranor-glucuronide [cytosol] -> des-isopropyl-dihydro-fluvastatin-tetranor-glucuronide [endoplasmic reticulum] Closed in the default model.

183. GLC3MEACPitr (MAR12952)
   glucuronide-conjugate of 3-methoxy-acetaminophen [cytosol] -> glucuronide-conjugate of 3-methoxy-acetaminophen [endoplasmic reticulum] Closed in the default model.

184. GTACMPitr (MAR12954)
   glucuronide-thiomethyl-acetaminophen conjugate [cytosol] -> glucuronide-thiomethyl-acetaminophen conjugate [endoplasmic reticulum] Closed in the default model.

185. LSTN1GLUCitr (MAR12958)
   Losartan-N1-glucuronide [cytosol] -> Losartan-N1-glucuronide [endoplasmic reticulum] Closed in the default model.

186. LSTNM1itr (MAR12960)
   Losartan-M1 [cytosol] -> Losartan-M1 [endoplasmic reticulum] Closed in the default model.

187. LSTNM2itr (MAR12961)
   Losartan-M2 [cytosol] -> Losartan-M2 [endoplasmic reticulum] Closed in the default model.

188. LSTNM4itr (MAR12962)
   Losartan-M4 (glucuronide derivative) [cytosol] -> Losartan-M4 (glucuronide derivative) [endoplasmic reticulum] Closed in the default model.

189. LSTNM5itr (MAR12963)
   Losartan-M5 [cytosol] -> Losartan-M5 [endoplasmic reticulum] Closed in the default model.

190. NDERSVitr (MAR12970)
   N-desmethyl-rosuvastatin [cytosol] -> N-desmethyl-rosuvastatin [endoplasmic reticulum] Closed in the default model.

191. PTVSTM3itr (MAR12978)
   pitavastatin-M3 [cytosol] -> pitavastatin-M3 [endoplasmic reticulum] Closed in the default model.

192. RSVLACitr (MAR12981)
   rosuvastatin-5S-lactone [cytosol] -> rosuvastatin-5S-lactone [endoplasmic reticulum] Closed in the default model.

193. TMDM3itr (MAR12988)
   Torasemide-M3 [cytosol] -> Torasemide-M3 [endoplasmic reticulum] Closed in the default model.

194. TMDM5itr (MAR12989)
   Torasemide-M5 [cytosol] -> Torasemide-M5 [endoplasmic reticulum] Closed in the default model.

195. TSACMGLUCitr (MAR12990)
   thiomethyl-sulphoxide-acetaminophen-glucuronide [cytosol] -> thiomethyl-sulphoxide-acetaminophen-glucuronide [endoplasmic reticulum] Closed in the default model.

196. H2O2itr (MAR13002)
   H2O2 [endoplasmic reticulum] -> H2O2 [cytosol] Closed in the default model.

197. UDPRIBc (MAR13003)
   H2O + NAD+ + UDP-glucuronate -> CO2 + NADH + udp-ribose  (cytosol) Closed in the default model.

198. PAPSitr (MAR13005)
   PAPS [endoplasmic reticulum] -> PAPS [cytosol] Closed in the default model.

199. sulphation of acetaminophen in hepatocytes (MAR12468), EC 2.8.2.1
   PAPS + acetaminophen/paracetamol -> H+ + PAP + sulphate-conjugate-acetaminophen  (cytosol)
   Genes: SULT1A1
   Evidence: PMID 2088871, 11535246, 9194521, 11215692 Closed in the default model.

200. efflux of acetaminophen-sulphate into hepatic vein (MAR12850)
   ATP [cytosol] + H2O [cytosol] + sulphate-conjugate-acetaminophen [cytosol] -> ADP [cytosol] + H+ [cytosol] + Pi [cytosol] + sulphate-conjugate-acetaminophen [extracellular]
   Genes: ABCC3 or ABCC4
   Evidence: PMID 17640958 Closed in the default model.

201. conjugation of cyclosporine with sulphate for excretion in hepatocytes (MAR12552)
   PAPS + cyclosporine -> H+ + PAP + cyclosporine-sulphate  (cytosol)
   Evidence: PMID 8361996 Closed in the default model.

202. efflux of cyclosporine-sulphate into bile (MAR12553)
   ATP [cytosol] + H2O [cytosol] + cyclosporine-sulphate [cytosol] -> ADP [cytosol] + H+ [cytosol] + Pi [cytosol] + cyclosporine-sulphate [extracellular]
   Evidence: PMID 8361996, 8595701, 3276417, 1788988 Closed in the default model.

203. efflux of cyclosporine-sulphate into hepatic vein (MAR12554)
   cyclosporine-sulphate [cytosol] -> cyclosporine-sulphate [extracellular]
   Evidence: PMID 8361996, 8595701, 3276417, 1788988 Closed in the default model.

204. sulphation of thiomethyl-acetaminophen conjugate in hepatocytes (MAR12848)
   PAPS + thiomethyl-conjugate-acetaminophen -> H+ + PAP + sulphate-conjugate of thiomethyl-acetaminophen  (cytosol)
   Evidence: PMID 1026559 Closed in the default model.

205. efflux of sulphate-thiomethyl-acetaminophen conjugate into hepatic vein (MAR12849)
   ATP [cytosol] + H2O [cytosol] + sulphate-conjugate of thiomethyl-acetaminophen [cytosol] -> ADP [cytosol] + H+ [cytosol] + Pi [cytosol] + sulphate-conjugate of thiomethyl-acetaminophen [extracellular]
   Evidence: PMID 1026559, 11215692 Closed in the default model.

206. sulphation of thiomethyl-sulphoxide-conjugate of acetaminophen in hepatocytes (MAR12874)
   PAPS + thiomethyl-sulphoxide-conjugate-acetaminophen -> H+ + PAP + thiomethyl-sulphoxide-acetaminophen-sulphate  (cytosol)
   Evidence: PMID 1026559 Closed in the default model.

207. efflux of thiomethyl-sulphoxide-acetaminophen-sulphate into hepatic vein (MAR12875)
   ATP [cytosol] + H2O [cytosol] + thiomethyl-sulphoxide-acetaminophen-sulphate [cytosol] -> ADP [cytosol] + H+ [cytosol] + Pi [cytosol] + thiomethyl-sulphoxide-acetaminophen-sulphate [extracellular]
   Evidence: PMID 1026559, 11215692 Closed in the default model.

208. oxidation of tacrolimus in hepatocytes (MAR12308), EC 1.14.13.-, 1.14.14.1
   H+ + NADPH + O2 + Tacrolimus -> H2O + NADP+ + 12-HT or M-VI, 12-hydroxy tacrolimus  (endoplasmic reticulum)
   Genes: CYP3A5 or CYP3A4
   Evidence: PMID 16501005, 12190331, 7536652, 1382896, 17965516

209. 12HTACRitr (MAR12876)
   12-HT or M-VI, 12-hydroxy tacrolimus [endoplasmic reticulum] <-> 12-HT or M-VI, 12-hydroxy tacrolimus [cytosol]

210. efflux of 12-hydroxy tacrolimus into intestinal lumen by ABC transporter (MAR12309)
   ATP [cytosol] + H2O [cytosol] + 12-HT or M-VI, 12-hydroxy tacrolimus [cytosol] -> ADP [cytosol] + H+ [cytosol] + Pi [cytosol] + 12-HT or M-VI, 12-hydroxy tacrolimus [extracellular]
   Evidence: PMID 12190331 Closed in the default model.

211. exit of 12-hydroxy tacrolimus into portal blood (MAR12310)
   12-HT or M-VI, 12-hydroxy tacrolimus [cytosol] <-> 12-HT or M-VI, 12-hydroxy tacrolimus [extracellular]
   Evidence: PMID 12676880, 8732283, 12676880

212. demethylation of 13-O-desmethyl-tacrolimus to 13,31-O-Didesmethyl-tacrolimus in hepatocytes (MAR12311)
   H+ + SAH + 13-O-desmethyl tacrolimus, 13-DMT or M-I -> SAM + 13,31-O-Didesmethyl-tacrolimus  (endoplasmic reticulum)
   Evidence: PMID 12190331, 7536652, 17965516 Closed in the default model.

213. 13HTACRitr (MAR12877)
   13,31-O-Didesmethyl-tacrolimus [endoplasmic reticulum] -> 13,31-O-Didesmethyl-tacrolimus [cytosol] Closed in the default model.

214. efflux of 13,31-O-Didesmethyl-tacrolimus into bile (MAR12313)
   ATP [cytosol] + H2O [cytosol] + 13,31-O-Didesmethyl-tacrolimus [cytosol] -> ADP [cytosol] + H+ [cytosol] + Pi [cytosol] + 13,31-O-Didesmethyl-tacrolimus [extracellular]
   Evidence: PMID 10348790, 17965516, 12190331, 7534100 Closed in the default model.

215. exit of 13,31-O-Didesmethyl-tacrolimus into hepatic vein (MAR12314)
   13,31-O-Didesmethyl-tacrolimus [cytosol] -> 13,31-O-Didesmethyl-tacrolimus [extracellular]
   Evidence: PMID 10348790, 17965516, 12190331, 7534100 Closed in the default model.

216. demethylation of 31-O-desmethyl-tacrolimus to 13,31-O-Didesmethyl-tacrolimus in hepatocytes (MAR12312)
   H+ + SAH + 31-DMT or M-II, 31-O-desmethyl tacrolimus -> SAM + 13,31-O-Didesmethyl-tacrolimus  (endoplasmic reticulum)
   Evidence: PMID 12190331, 7536652, 17965516 Closed in the default model.

217. demthylation of tacrolimus to 13-O-desmethyl tacrolimus in hepatocytes (MAR12315)
   H+ + SAH + Tacrolimus -> SAM + 13-O-desmethyl tacrolimus, 13-DMT or M-I  (endoplasmic reticulum)
   Evidence: PMID 16501005, 12190331, 7536652, 1382896 Closed in the default model.

218. demthylation of 13-O-desmethyl tacrolimus to 13,15-O-didesmethyl tacrolimus in hepatocytes (MAR12322)
   H+ + SAH + 13-O-desmethyl tacrolimus, 13-DMT or M-I -> SAM + 13,15-O-didesmethyl tacrolimus  (endoplasmic reticulum)
   Evidence: PMID 16501005, 12190331, 7536652, 1382896 Closed in the default model.

219. 1513TACRitr (MAR12879)
   13,15-O-didesmethyl tacrolimus [endoplasmic reticulum] -> 13,15-O-didesmethyl tacrolimus [cytosol] Closed in the default model.

220. efflux of 13,15-O-didesmethyl tacrolimus into intestinal lumen by ABC transporter (MAR12323)
   ATP [cytosol] + H2O [cytosol] + 13,15-O-didesmethyl tacrolimus [cytosol] -> ADP [cytosol] + H+ [cytosol] + Pi [cytosol] + 13,15-O-didesmethyl tacrolimus [extracellular]
   Evidence: PMID 12190331 Closed in the default model.

221. exit of 13,15-O-didesmethyl tacrolimus into portal blood (MAR12324)
   13,15-O-didesmethyl tacrolimus [cytosol] -> 13,15-O-didesmethyl tacrolimus [extracellular]
   Evidence: PMID 12676880, 8732283, 12676880 Closed in the default model.

222. 13DMTitr (MAR13007)
   13-O-desmethyl tacrolimus, 13-DMT or M-I [endoplasmic reticulum] -> 13-O-desmethyl tacrolimus, 13-DMT or M-I [cytosol] Closed in the default model.

223. efflux of 13-O-desmethyl tacrolimus into intestinal lumen by ABC transporter (MAR12316)
   ATP [cytosol] + H2O [cytosol] + 13-O-desmethyl tacrolimus, 13-DMT or M-I [cytosol] -> ADP [cytosol] + H+ [cytosol] + Pi [cytosol] + 13-O-desmethyl tacrolimus, 13-DMT or M-I [extracellular]
   Evidence: PMID 12190331 Closed in the default model.

224. exit of 13-O-desmethyl tacrolimus into portal blood (MAR12317)
   13-O-desmethyl tacrolimus, 13-DMT or M-I [cytosol] -> 13-O-desmethyl tacrolimus, 13-DMT or M-I [extracellular]
   Evidence: PMID 12676880, 8732283, 12676880 Closed in the default model.

225. oxidation of 4-OH-midazolam to 1,4-Dihydroxy-midazolam in hepatocytes (MAR12318), EC 1.14.13.-, 1.14.14.1
   H+ + NADPH + O2 + 4-OH-midazolam -> H2O + NADP+ + 1,4-Dihydroxy-midazolam  (endoplasmic reticulum)
   Genes: CYP3A5 or CYP3A4
   Evidence: PMID 8689807, 3196361, 8185679, 18256203, 17635335

226. 14HMDZitr (MAR12878)
   1,4-Dihydroxy-midazolam [endoplasmic reticulum] <-> 1,4-Dihydroxy-midazolam [cytosol]

227. efflux of 1,4-Dihydroxy-midazolam into hepatic vein (MAR12320)
   1,4-Dihydroxy-midazolam [cytosol] <-> 1,4-Dihydroxy-midazolam [extracellular]
   Evidence: PMID 18256203, 7199324

228. oxidation of 1-OH-midazolam to 1,4-Dihydroxy-midazolam in hepatocytes (MAR12319), EC 1.14.13.-, 1.14.14.1
   H+ + NADPH + O2 + 1'-OH-midazolam -> H2O + NADP+ + 1,4-Dihydroxy-midazolam  (endoplasmic reticulum)
   Genes: CYP3A5 or CYP3A4
   Evidence: PMID 8689807, 3196361, 8185679, 18256203, 17635335

229. demthylation of 15-O-desmethyl tacrolimus to 13,15-O-didesmethyl tacrolimus in hepatocytes (MAR12321)
   H+ + SAH + 15-DMT or M-III, 15-O-desmethyl tacrolimus -> SAM + 13,15-O-didesmethyl tacrolimus  (endoplasmic reticulum)
   Evidence: PMID 12190331, 7536652, 17965516 Closed in the default model.

230. demethylation of 15-O-desmethyl tacrolimus to 15, 31-O-Didesmethyl-tacrolimus in hepatocytes (MAR12325)
   H+ + SAH + 15-DMT or M-III, 15-O-desmethyl tacrolimus -> SAM + 15,31-O-Didesmethyl-tacrolimus  (endoplasmic reticulum)
   Evidence: PMID 12190331, 7536652, 17965516 Closed in the default model.

231. 1531TACRitr (MAR12880)
   15,31-O-Didesmethyl-tacrolimus [endoplasmic reticulum] -> 15,31-O-Didesmethyl-tacrolimus [cytosol] Closed in the default model.

232. efflux of 15, 31-O-Didesmethyl-tacrolimus into bile (MAR12326)
   ATP [cytosol] + H2O [cytosol] + 15,31-O-Didesmethyl-tacrolimus [cytosol] -> ADP [cytosol] + H+ [cytosol] + Pi [cytosol] + 15,31-O-Didesmethyl-tacrolimus [extracellular]
   Evidence: PMID 10348790, 17965516, 12190331, 7534100 Closed in the default model.

233. exit of 15, 31-O-Didesmethyl-tacrolimus into hepatic vein (MAR12327)
   15,31-O-Didesmethyl-tacrolimus [cytosol] -> 15,31-O-Didesmethyl-tacrolimus [extracellular]
   Evidence: PMID 10348790, 17965516, 12190331, 7534100 Closed in the default model.

234. demethylation of 31-O-desmethyl tacrolimus to 15, 31-O-Didesmethyl-tacrolimus in hepatocytes (MAR12328)
   H+ + SAH + 31-DMT or M-II, 31-O-desmethyl tacrolimus -> SAM + 15,31-O-Didesmethyl-tacrolimus  (endoplasmic reticulum)
   Evidence: PMID 12190331, 7536652, 17965516 Closed in the default model.

235. demethylation of tacrolimus to 15-O-desmethyl tacrolimus in hepatocytes (MAR12329)
   H+ + SAH + Tacrolimus -> SAM + 15-DMT or M-III, 15-O-desmethyl tacrolimus  (endoplasmic reticulum)
   Evidence: PMID 16501005, 12190331, 7536652, 1382896 Closed in the default model.

236. 15DMTitr (MAR13008)
   15-DMT or M-III, 15-O-desmethyl tacrolimus [endoplasmic reticulum] -> 15-DMT or M-III, 15-O-desmethyl tacrolimus [cytosol] Closed in the default model.

237. efflux of 15-O-desmethyl tacrolimus into intestinal lumen by ABC transporter (MAR12330)
   ATP [cytosol] + H2O [cytosol] + 15-DMT or M-III, 15-O-desmethyl tacrolimus [cytosol] -> ADP [cytosol] + H+ [cytosol] + Pi [cytosol] + 15-DMT or M-III, 15-O-desmethyl tacrolimus [extracellular]
   Evidence: PMID 12190331 Closed in the default model.

238. exit of 15-O-desmethyl tacrolimus into portal blood (MAR12331)
   15-DMT or M-III, 15-O-desmethyl tacrolimus [cytosol] -> 15-DMT or M-III, 15-O-desmethyl tacrolimus [extracellular]
   Evidence: PMID 12676880, 8732283, 12676880 Closed in the default model.

239. glucuronidation of 1-OH-midazolam in enterocytes (MAR12335)
   UDP-glucuronate + 1'-OH-midazolam -> H+ + UDP + 1'-OH-midazolam-glucuronide  (endoplasmic reticulum)
   Genes: UGT2B4 or UGT2B7 or UGT1A4
   Evidence: PMID 17998299 Closed in the default model.

240. 1HMDGLUCitr (MAR12883)
   1'-OH-midazolam-glucuronide [endoplasmic reticulum] -> 1'-OH-midazolam-glucuronide [cytosol] Closed in the default model.

241. oxidation of midazolam to 1-OH-midazolam in hepatocytes (MAR12337), EC 1.14.13.-, 1.14.14.1
   H+ + NADPH + O2 + Midazolam -> H2O + NADP+ + 1'-OH-midazolam  (endoplasmic reticulum)
   Genes: CYP3A5 or CYP3A4
   Evidence: PMID 8689807, 3196361, 8185679, 18256203, 17635335

242. 1OHMDZitr (MAR12997)
   1'-OH-midazolam [endoplasmic reticulum] -> 1'-OH-midazolam [cytosol] Closed in the default model.

243. efflux of 1-OH-midazolam into portal blood (MAR12338)
   1'-OH-midazolam [cytosol] -> 1'-OH-midazolam [extracellular]
   Evidence: PMID 17498391 Closed in the default model.

244. glucuronidation of 2-hydroxy-atorvastatin-acid in hepatocytes (MAR12340), EC 2.4.1.17
   UDP-glucuronate + 2-hydroxy-atorvastatin-acid / ortho-hydroxy-atorvastatin acid -> UDP + 2-hydroxy-atorvastatin-acyl-glucuronide  (endoplasmic reticulum)
   Genes: UGT1A3 or UGT1A4
   Evidence: PMID 17470524, 16258024 Closed in the default model.

245. 2HATVACIDGLUCitr (MAR12884)
   2-hydroxy-atorvastatin-acyl-glucuronide [endoplasmic reticulum] -> 2-hydroxy-atorvastatin-acyl-glucuronide [cytosol] Closed in the default model.

246. efflux of 2-hydroxy-atorvastatin-acyl-glucuronide into bile (MAR12341)
   ATP [cytosol] + H2O [cytosol] + 2-hydroxy-atorvastatin-acyl-glucuronide [cytosol] -> ADP [cytosol] + H+ [cytosol] + Pi [cytosol] + 2-hydroxy-atorvastatin-acyl-glucuronide [extracellular]
   Genes: ABCC2 or ABCB1
   Evidence: PMID 17470524, 16258024 Closed in the default model.

247. oxidation of atorvastatin acid to 2-hydroxy-atorvastatin-acid in hepatocytes (MAR12342), EC 1.14.13.-, 1.14.14.1
   H+ + NADPH + O2 + atorvastatin-acid -> H2O + NADP+ + 2-hydroxy-atorvastatin-acid / ortho-hydroxy-atorvastatin acid  (endoplasmic reticulum)
   Genes: CYP3A5 or CYP2C8 or CYP3A4
   Evidence: PMID 14531725, 9804052, 12036392, 15998357, 16388406, 18720283

248. glucuronidation of 2-hydroxy-atorvastatin-lactone in hepatocytes (MAR12347), EC 2.4.1.17
   UDP-glucuronate + 2-hydroxy-atorvastatin-lactone / ortho-hydroxy-atorvastatin lactone -> H+ + UDP + 2-hydroxy-atorvastatin-lactone-glucuronide  (endoplasmic reticulum)
   Genes: UGT1A3 or UGT1A4
   Evidence: PMID 17470524, 16258024

249. 2HATVLACGLUCitr (MAR12885)
   2-hydroxy-atorvastatin-lactone-glucuronide [endoplasmic reticulum] <-> 2-hydroxy-atorvastatin-lactone-glucuronide [cytosol]

250. efflux of 2-hydroxy-atorvastatin-lactone-glucuronide into bile (MAR12348)
   ATP [cytosol] + H2O [cytosol] + 2-hydroxy-atorvastatin-lactone-glucuronide [cytosol] -> ADP [cytosol] + H+ [cytosol] + Pi [cytosol] + 2-hydroxy-atorvastatin-lactone-glucuronide [extracellular]
   Genes: ABCC2 or ABCB1
   Evidence: PMID 17470524, 16258024

251. oxidation of atorvastatin lactone to 2-hydroxy-atorvastatin-lactone in hepatocytes (MAR12349), EC 1.14.13.-, 1.14.14.1
   H+ + NADPH + O2 + atorvastatin-lactone -> H2O + NADP+ + 2-hydroxy-atorvastatin-lactone / ortho-hydroxy-atorvastatin lactone  (endoplasmic reticulum)
   Genes: CYP3A5 or CYP3A4
   Evidence: PMID 14531725, 9804052, 12036392, 15998357, 16388406, 18720283

252. demethylation of tacrolimus to 31-O-desmethyl tacrolimus in hepatocytes (MAR12357)
   H+ + SAH + Tacrolimus -> SAM + 31-DMT or M-II, 31-O-desmethyl tacrolimus  (endoplasmic reticulum)
   Evidence: PMID 16501005, 12190331, 7536652, 1382896 Closed in the default model.

253. 31DMTitr (MAR13011)
   31-DMT or M-II, 31-O-desmethyl tacrolimus [endoplasmic reticulum] -> 31-DMT or M-II, 31-O-desmethyl tacrolimus [cytosol] Closed in the default model.

254. efflux of 31-O-desmethyl tacrolimus into intestinal lumen by ABC transporter (MAR12358)
   ATP [cytosol] + H2O [cytosol] + 31-DMT or M-II, 31-O-desmethyl tacrolimus [cytosol] -> ADP [cytosol] + H+ [cytosol] + Pi [cytosol] + 31-DMT or M-II, 31-O-desmethyl tacrolimus [extracellular]
   Evidence: PMID 12190331 Closed in the default model.

255. exit of 31-O-desmethyl tacrolimus into portal blood (MAR12359)
   31-DMT or M-II, 31-O-desmethyl tacrolimus [cytosol] -> 31-DMT or M-II, 31-O-desmethyl tacrolimus [extracellular]
   Evidence: PMID 12676880, 8732283, 12676880 Closed in the default model.

256. conversion of pravastatin to 3-alpha-5-beta-dihydroxy pravastatin in entercoytes (MAR12360), EC 1.14.13.-
   H+ + 2 NADPH + 2 O2 + pravastatin -> 2 H2O + 2 NADP+ + 3'-alpha,5'beta-dihydroxy-pravastatin / 3'-alpha5'beta6'beta-trihydroxy pravastatin  (endoplasmic reticulum)
   Genes: CYP3A4
   Evidence: PMID 9929499, 1680649, 9804052, 11192473 Closed in the default model.

257. 35DHPVSitr (MAR12889)
   3'-alpha,5'beta-dihydroxy-pravastatin / 3'-alpha5'beta6'beta-trihydroxy pravastatin [endoplasmic reticulum] -> 3'-alpha,5'beta-dihydroxy-pravastatin / 3'-alpha5'beta6'beta-trihydroxy pravastatin [cytosol] Closed in the default model.

258. 3-alpha-5-beta-dihydroxy pravastatin exit into portal blood (MAR12361)
   3'-alpha,5'beta-dihydroxy-pravastatin / 3'-alpha5'beta6'beta-trihydroxy pravastatin [cytosol] -> 3'-alpha,5'beta-dihydroxy-pravastatin / 3'-alpha5'beta6'beta-trihydroxy pravastatin [extracellular]
   Evidence: PMID 11192473 Closed in the default model.

259. uptake of 3-alpha-5-beta-dihydroxy pravastatin by hepatocytes (MAR12362)
   HCO3- [cytosol] + 3'-alpha,5'beta-dihydroxy-pravastatin / 3'-alpha5'beta6'beta-trihydroxy pravastatin [extracellular] -> HCO3- [extracellular] + 3'-alpha,5'beta-dihydroxy-pravastatin / 3'-alpha5'beta6'beta-trihydroxy pravastatin [cytosol]
   Genes: SLCO1B1 or SLCO2B1
   Evidence: PMID 17177112 Closed in the default model.

260. formation of 3,5-dihydrodoil simvastatin (MAR12363), EC 1.14.13.-, 1.14.14.1
   H+ + NADPH + O2 + simvastatin lactone form -> NADP+ + 3',5'-dihydrodiol-simvastatin-lactone form  (endoplasmic reticulum)
   Genes: CYP2D6 or CYP3A5 or CYP2C8 or CYP3A4
   Evidence: PMID 9321523 Closed in the default model.

261. 35DSMVitr (MAR12890)
   3',5'-dihydrodiol-simvastatin-lactone form [endoplasmic reticulum] -> 3',5'-dihydrodiol-simvastatin-lactone form [cytosol] Closed in the default model.

262. efflux of 3,5-dihydrodiol-simvastatin-lactone form into bile (MAR12364)
   ATP [cytosol] + H2O [cytosol] + 3',5'-dihydrodiol-simvastatin-lactone form [cytosol] -> ADP [cytosol] + H+ [cytosol] + Pi [cytosol] + 3',5'-dihydrodiol-simvastatin-lactone form [extracellular] Closed in the default model.

263. conversion of 3-hydroxy-lovastatin lactone to acid form (MAR12369), EC 3.1.1.2
   H2O + 3''-hydroxy-lovastatin lactone form -> H+ + 3''-hydroxy-lovastatin acid form  (cytosol)
   Genes: PON3
   Evidence: PMID 1929403

264. release of 3-hydroxy-lovastatin acid form into bile (MAR12370)
   ATP [cytosol] + H2O [cytosol] + 3''-hydroxy-lovastatin acid form [cytosol] -> ADP [cytosol] + H+ [cytosol] + Pi [cytosol] + 3''-hydroxy-lovastatin acid form [extracellular]
   Evidence: PMID 1929403

265. oxidation of pravastatin to 3-hydroxy pravastatin in hepatocytes (MAR12375), EC 1.14.13.-, 1.14.13.30
   H+ + NADPH + O2 + pravastatin -> H2O + NADP+ + 3'-S-hydroxy-pravastatin  (endoplasmic reticulum)
   Genes: CYP3A4 or CYP4F2 or CYP4F3
   Evidence: PMID 9929499, 1680649, 9804052, 11192473 Closed in the default model.

266. 3HPVSitr (MAR12894)
   3'-S-hydroxy-pravastatin [endoplasmic reticulum] -> 3'-S-hydroxy-pravastatin [cytosol] Closed in the default model.

267. efflux of 3-S-hydroxy-pravastatin into bile (MAR12376)
   ATP [cytosol] + H2O [cytosol] + 3'-S-hydroxy-pravastatin [cytosol] -> ADP [cytosol] + H+ [cytosol] + Pi [cytosol] + 3'-S-hydroxy-pravastatin [extracellular]
   Genes: ABCC2 or ABCB11 or ABCG2
   Evidence: PMID 16714062, 17177112 Closed in the default model.

268. 3-hydroxy pravastatin exit into portal blood (MAR12377)
   3'-S-hydroxy-pravastatin [cytosol] <-> 3'-S-hydroxy-pravastatin [extracellular]
   Evidence: PMID 11192473

269. uptake of 3-hydroxy pravastatin by hepatocytes (MAR12378)
   HCO3- [cytosol] + 3'-S-hydroxy-pravastatin [extracellular] -> HCO3- [extracellular] + 3'-S-hydroxy-pravastatin [cytosol]
   Genes: SLCO1B1 or SLCO2B1
   Evidence: PMID 17177112 Closed in the default model.

270. 3HPVSCOAhc (MAR12991)
   ATP + CoA + 3'-S-hydroxy-pravastatin -> AMP + PPi + 3'-S-hydroxy-pravastatin-CoA  (cytosol)

271. conversion of 3-hydroxy simvastatin lactone to acid form (MAR12379), EC 3.1.1.2
   H2O + 3'-hydroxy-simvastatin-lactone form -> H+ + 3'-hydroxy-simvastatin-acid form  (cytosol)
   Genes: PON3
   Evidence: PMID 1976071, 9321523 Closed in the default model.

272. efflux of 3-hydroxy-simvastatin-acid form into bile (MAR12380)
   ATP [cytosol] + H2O [cytosol] + 3'-hydroxy-simvastatin-acid form [cytosol] -> ADP [cytosol] + H+ [cytosol] + Pi [cytosol] + 3'-hydroxy-simvastatin-acid form [extracellular] Closed in the default model.

273. acid catalyzed rearrangement of 6-beta-hydroxy-simvastatin to 3-hydroxy simvastatin (MAR12381), EC 1.14.13.-, 1.14.14.1
   6'-beta-hydroxy simvastatin lactone -> 3'-hydroxy-simvastatin-lactone form  (endoplasmic reticulum)
   Genes: CYP2D6 or CYP3A5 or CYP2C8 or CYP3A4
   Evidence: PMID 9321523, 9804052, 1976071, 1971563, 15998357, 9217719, 16388406 Closed in the default model.

274. 3HSMVitr (MAR12899)
   3'-hydroxy-simvastatin-lactone form [endoplasmic reticulum] -> 3'-hydroxy-simvastatin-lactone form [cytosol] Closed in the default model.

275. isomerization of pravastatin to 3-alpha-iso-pravastatin in hepatocytes (MAR12382)
   pravastatin -> 3-alpha-iso-pravastatin  (cytosol)
   Evidence: PMID 9929499, 1680649, 11192473, 9804052 Closed in the default model.

276. oxidation of acetaminophen to 3-OH-acetaminophen in hepatocytes (MAR12387), EC 1.14.13.-
   H+ + NADPH + O2 + acetaminophen/paracetamol -> H2O + NADP+ + 3-hydroxy-acetaminophen  (endoplasmic reticulum)
   Genes: CYP2E1 or CYP2A6
   Evidence: PMID 11095574 Closed in the default model.

277. excretion of 4-beta-OH-gliclazide into bile (MAR12389)
   ATP [cytosol] + H2O [cytosol] + 4-beta-OH-gliclazide [cytosol] -> ADP [cytosol] + H+ [cytosol] + Pi [cytosol] + 4-beta-OH-gliclazide [extracellular]
   Evidence: PMID 1794262 Closed in the default model.

278. oxidation of gliclazide to 4-beta-OH-gliclazide in hepatocytes (MAR12390)
   H+ + NADPH + O2 + Gliclazide -> H2O + NADP+ + 4-beta-OH-gliclazide  (endoplasmic reticulum)
   Evidence: PMID 18204476, 1794262, 17517049, 8825191, 3984386 Closed in the default model.

279. 4BHGLZitr (MAR12903)
   4-beta-OH-gliclazide [endoplasmic reticulum] -> 4-beta-OH-gliclazide [cytosol] Closed in the default model.

280. excretion of 4-beta-OH-gliclazide into hepatic vein (MAR12391)
   4-beta-OH-gliclazide [cytosol] -> 4-beta-OH-gliclazide [extracellular]
   Evidence: PMID 8825191 Closed in the default model.

281. oxidation of atorvastatin acid to 4-hydroxy-atorvastatin-acid in hepatocytes (MAR12392), EC 1.14.13.-, 1.14.14.1
   H+ + NADPH + O2 + atorvastatin-acid -> H2O + NADP+ + 4-hydroxy-atorvastatin-acid / para-hydroxy-atorvastatin acid  (endoplasmic reticulum)
   Genes: CYP3A5 or CYP2C8 or CYP3A4
   Evidence: PMID 14531725, 9804052, 12036392, 15998357, 16388406, 18720283

282. oxidation of atorvastatin lactone to 4-hydroxy-atorvastatin-lactone in hepatocytes (MAR12397), EC 1.14.13.-, 1.14.14.1
   H+ + NADPH + O2 + atorvastatin-lactone -> H2O + NADP+ + 4-hydroxy-atorvastatin-lactone / para-hydroxy-atorvastatin lactone  (endoplasmic reticulum)
   Genes: CYP3A5 or CYP3A4
   Evidence: PMID 14531725, 9804052, 12036392, 15998357, 16388406, 18720283